Pathway: Metabolic pathways - Thalassolituus oleivorans MIL-1 (part 6 of 7)
KEGG pathway tol01100
Organism: Thalassolituus oleivorans MIL-1 (Prokaryotes > Bacteria > other Gammaproteobacteria > Thalassolituus)
Derived from the reference map by orthology, which does not show that the pathway is active here.

[Further reactions]
  L-Cysteine + [Enzyme]-cysteine <=> [Enzyme]-S-sulfanylcysteine. [Enzyme]-cysteine + L-Cysteine <=> [Enzyme]-S-sulfanylcysteine + L-Alanine (R07460, EC 2.8.1.7). Catalysed by cysteine desulfurase: TOL_0947.
  Mercaptopyruvate <=> L-Cysteine. L-Cysteine + 2-Oxoglutarate <=> Mercaptopyruvate + Glutamate (R00896, EC 2.6.1.1). Catalysed by aspartate aminotransferase: TOL_2257.
  Oxaloacetate <=> L-Aspartate. L-Aspartate + H2O + Oxygen <=> Oxaloacetate + Ammonia + Hydrogen peroxide (R00357, EC 1.4.3.16). Catalysed by L-aspartate oxidase: TOL_0913.
  Oxaloacetate <=> Pyruvate. Oxaloacetate + 2 Sodium cation <=> Pyruvate + CO2 + 2 Sodium cation (R12212, EC 7.2.4.2). Catalysed by oxaloacetate decarboxylase (Na+ extruding) subunit alpha: TOL_2690; oxaloacetate decarboxylase (Na+ extruding) subunit gamma: TOL_2691; carboxybiotin decarboxylase: TOL_2689.
  Glyoxylate <=> Glycolate. Glycolate + NAD+ <=> Glyoxylate + NADH + H+ (R00717, EC 1.1.1.29). Catalysed by glycerate dehydrogenase: TOL_1323.
  2-Oxoglutarate <=> Succinyl-CoA. 2-Oxoglutarate + CoA + NAD+ <=> Succinyl-CoA + CO2 + NADH + H+ (R08549, EC 1.2.1.105). Catalysed by 2-oxoglutarate dehydrogenase E1 component: TOL_1494; dihydrolipoyl dehydrogenase: TOL_1496; 2-oxoglutarate dehydrogenase E2 component (dihydrolipoamide succinyltransferase): TOL_1495.
  5'-Methylthioadenosine <=> 5'-S-Methyl-5'-thioinosine. 5'-Methylthioadenosine + H2O <=> 5'-S-Methyl-5'-thioinosine + Ammonia (R09660, EC 3.5.4.31). Catalysed by 5-methylthioadenosine/S-adenosylhomocysteine deaminase: TOL_2292.
  5'-S-Methyl-5'-thioinosine <=> S-Methyl-5-thio-D-ribose 1-phosphate. 5'-S-Methyl-5'-thioinosine + Orthophosphate <=> Hypoxanthine + S-Methyl-5-thio-D-ribose 1-phosphate (R09668, EC 2.4.2.44). Catalysed by 5'-methylthioinosine phosphorylase: TOL_2082.
  2-Methylpropanoyl-CoA <=> 2-Methylprop-2-enoyl-CoA. 2-Methylpropanoyl-CoA + Acceptor <=> 2-Methylprop-2-enoyl-CoA + Reduced acceptor (R02661, EC 1.3.8.7). Catalysed by acyl-CoA dehydrogenase: TOL_0043, TOL_2156.
  2-Methylprop-2-enoyl-CoA <=> (S)-3-Hydroxyisobutyryl-CoA. 2-Methylprop-2-enoyl-CoA + H2O <=> (S)-3-Hydroxyisobutyryl-CoA (R04224, EC 4.2.1.17). Catalysed by 3-hydroxyacyl-CoA dehydrogenase / enoyl-CoA hydratase / 3-hydroxybutyryl-CoA epimerase: TOL_0717; 3-hydroxyacyl-CoA dehydrogenase / enoyl-CoA hydratase / 3-hydroxybutyryl-CoA epimerase / enoyl-CoA isomerase: TOL_1157.
  (S)-Methylmalonate semialdehyde <=> Methylmalonate. (S)-Methylmalonate semialdehyde + NAD+ + H2O <=> Methylmalonate + NADH + H+ (R03869, EC 1.2.1.3). Catalysed by aldehyde dehydrogenase (NAD+): TOL_1421.
  (9Z,12Z,15Z)-Octadecatrienoic acid <=> Phosphatidylcholine. Phosphatidylcholine + H2O <=> 1-Acyl-sn-glycero-3-phosphocholine + (9Z,12Z,15Z)-Octadecatrienoic acid (R07859, EC 3.1.1.4). Catalysed by phospholipase A1/A2: TOL_2367.
  (9Z,12Z,15Z)-Octadecatrienoic acid <=> Phosphatidylcholine. Phosphatidylcholine + H2O <=> 2-Acyl-sn-glycero-3-phosphocholine + (9Z,12Z,15Z)-Octadecatrienoic acid (R07860, EC 3.1.1.32). Catalysed by phospholipase A1/A2: TOL_2367.
  2-Phenylacetamide <=> Phenylacetic acid. 2-Phenylacetamide + H2O <=> Phenylacetic acid + Ammonia (R02540, EC 3.5.1.4). Catalysed by amidase: TOL_1384, TOL_2677.
  L-Phenylalanine <=> 2-Phenylacetamide. L-Phenylalanine + Oxygen <=> 2-Phenylacetamide + CO2 (R00698, EC 1.11.1.21). Catalysed by catalase-peroxidase: TOL_3507.
  (S)-4-Hydroxymandelate <=> 4-Hydroxyphenylglyoxylate. (S)-4-Hydroxymandelate + Oxygen <=> 4-Hydroxyphenylglyoxylate + Hydrogen peroxide (R06633, EC 1.1.3.46). Catalysed by 4-hydroxymandelate oxidase: TOL_2765.
  4-Coumaryl alcohol <=> p-Hydroxyphenyl lignin (R04007, EC 1.11.1.21). Catalysed by catalase-peroxidase: TOL_3507.
  Coniferyl alcohol <=> Guaiacyl lignin (R02596, EC 1.11.1.21). Catalysed by catalase-peroxidase: TOL_3507.
  Sinapyl alcohol <=> Syringyl lignin (R03919, EC 1.11.1.21). Catalysed by catalase-peroxidase: TOL_3507.
  Itaconate <=> Itaconyl-CoA. ATP + Itaconate + CoA <=> ADP + Orthophosphate + Itaconyl-CoA (R02404, EC 6.2.1.5). Catalysed by succinyl-CoA synthetase alpha subunit: TOL_1498; succinyl-CoA synthetase beta subunit: TOL_1497.
  GTP <=> GMP. GTP + H2O <=> GMP + Diphosphate (R00426, EC 3.6.1.9). Catalysed by nucleoside triphosphate diphosphatase: TOL_0930.
  GTP <=> Guanosine 3'-diphosphate 5'-triphosphate. ATP + GTP <=> AMP + Guanosine 3'-diphosphate 5'-triphosphate (R00429, EC 2.7.6.5). Catalysed by GTP pyrophosphokinase: TOL_0929; GTP diphosphokinase / guanosine-3',5'-bis(diphosphate) 3'-diphosphatase: TOL_0175.
  Guanosine 3'-diphosphate 5'-triphosphate <=> Guanosine 3',5'-bis(diphosphate). Guanosine 3'-diphosphate 5'-triphosphate + H2O <=> Guanosine 3',5'-bis(diphosphate) + Orthophosphate (R03409, EC 3.6.1.11, 3.6.1.40). Catalysed by exopolyphosphatase / guanosine-5'-triphosphate,3'-diphosphate pyrophosphatase: TOL_3561.
  Guanosine 3',5'-bis(diphosphate) <=> GDP. Guanosine 3',5'-bis(diphosphate) + H2O <=> GDP + Diphosphate (R00336, EC 3.1.7.2). Catalysed by GTP diphosphokinase / guanosine-3',5'-bis(diphosphate) 3'-diphosphatase: TOL_0175.
  GTP <=> 3',5'-Cyclic GMP. GTP <=> 3',5'-Cyclic GMP + Diphosphate (R00434, EC 4.6.1.1). Catalysed by adenylate cyclase: TOL_1937, TOL_3050, TOL_3070, TOL_3661; adenylate cyclase, class 1: TOL_0263.
  Guanine <=> GMP. GMP + Diphosphate <=> Guanine + 5-Phospho-alpha-D-ribose 1-diphosphate (R01229, EC 2.4.2.8). Catalysed by hypoxanthine phosphoribosyltransferase: TOL_1349.
  Xanthine <=> Xanthosine 5'-phosphate. Xanthosine 5'-phosphate + Diphosphate <=> Xanthine + 5-Phospho-alpha-D-ribose 1-diphosphate (R02142, EC 2.4.2.8). Catalysed by hypoxanthine phosphoribosyltransferase: TOL_1349.
  Xanthosine 5'-phosphate <=> Xanthosine. Xanthosine 5'-phosphate + H2O <=> Xanthosine + Orthophosphate (R02719, EC 3.1.3.5). Catalysed by 5'/3'-nucleotidase: TOL_3061; 5'-nucleotidase / UDP-sugar diphosphatase: TOL_2248.
  Xanthosine <=> Xanthine. Xanthosine + Orthophosphate <=> Xanthine + alpha-D-Ribose 1-phosphate (R02297, EC 2.4.2.1). Catalysed by purine/pyrimidine-nucleoside phosphorylase: TOL_2682.
  dGTP <=> dGMP. dGTP + H2O <=> dGMP + Diphosphate (R01855, EC 3.6.1.-). Catalysed by XTP/dITP diphosphohydrolase: TOL_3534.
  dGTP <=> Deoxyguanosine. dGTP + H2O <=> Deoxyguanosine + Triphosphate (R01856, EC 3.1.5.1). Catalysed by dGTPase: TOL_1110.
  Deoxyguanosine <=> dGMP. dGMP + H2O <=> Deoxyguanosine + Orthophosphate (R01968, EC 3.1.3.5). Catalysed by 5'/3'-nucleotidase: TOL_3061; 5'-nucleotidase / UDP-sugar diphosphatase: TOL_2248.
  Dihydrofolate <=> Folate. Dihydrofolate + NAD+ <=> Folate + NADH + H+ (R02235, EC 1.5.1.3). Catalysed by dihydrofolate reductase: TOL_3595.
  Folate <=> Tetrahydrofolate. Tetrahydrofolate + 2 NAD+ <=> Folate + 2 NADH + 2 H+ (R00937, EC 1.5.1.3). Catalysed by dihydrofolate reductase: TOL_3595.
  Tetrahydrofolate <=> 10-Formyltetrahydrofolate. 10-Formyltetrahydrofolate + H2O <=> Formate + Tetrahydrofolate (R00944, EC 3.5.1.10). Catalysed by formyltetrahydrofolate deformylase: TOL_0632.
  Folinic acid <=> 5,10-Methenyltetrahydrofolate. ATP + Folinic acid + H+ <=> ADP + Orthophosphate + 5,10-Methenyltetrahydrofolate (R02301, EC 6.3.3.2). Catalysed by 5-formyltetrahydrofolate cyclo-ligase: TOL_3615.
  Tetrahydrofolate <=> 10-Formyltetrahydrofolate. L-Methionyl-tRNA + 10-Formyltetrahydrofolate <=> Tetrahydrofolate + N-Formylmethionyl-tRNA (R03940, EC 2.1.2.9). Catalysed by methionyl-tRNA formyltransferase: TOL_0121.
  Tetrahydrofolate <=> 5,10-Methenyltetrahydrofolate. 5'-Phosphoribosylglycinamide + 5,10-Methenyltetrahydrofolate + H2O <=> 5'-Phosphoribosyl-N-formylglycinamide + Tetrahydrofolate (R04326, EC 2.1.2.2). Catalysed by phosphoribosylglycinamide formyltransferase 1: TOL_2261.
  Folate <=> Tetrahydrofolate. Tetrahydrofolate + 2 NADP+ <=> Folate + 2 NADPH + 2 H+ (R00940, EC 1.5.1.3). Catalysed by dihydrofolate reductase: TOL_3595.
  Dihydrofolate <=> Folate. Dihydrofolate + NADP+ <=> Folate + NADPH + H+ (R02236, EC 1.5.1.3). Catalysed by dihydrofolate reductase: TOL_3595.
  Thiosulfate <=> Sulfite. Thiosulfate + Cyanide ion <=> Sulfite + Thiocyanate (R01931, EC 2.8.1.1). Catalysed by thiosulfate/3-mercaptopyruvate sulfurtransferase: TOL_3037; thiosulfate sulfurtransferase: TOL_0595; thiosulfate sulfurtransferase: TOL_1804.
  P1,P4-Bis(5'-adenosyl)tetraphosphate <=> ADP. P1,P4-Bis(5'-adenosyl)tetraphosphate + H2O <=> 2 ADP (R00125, EC 3.6.1.41). Catalysed by bis(5'-nucleosyl)-tetraphosphatase (symmetrical): TOL_0596.
  AMP <=> Adenine. AMP + H2O <=> Adenine + D-Ribose 5-phosphate (R00182, EC 3.2.2.4). Catalysed by pyrimidine/purine-5'-nucleotide nucleosidase: TOL_0629.
  Adenosine <=> Adenine. Adenosine + Orthophosphate <=> Adenine + alpha-D-Ribose 1-phosphate (R01561, EC 2.4.2.1). Catalysed by purine-nucleoside/S-methyl-5'-thioadenosine phosphorylase / adenosine deaminase: TOL_2862; purine/pyrimidine-nucleoside phosphorylase: TOL_2682.
  ATP <=> AMP. ATP + H2O <=> AMP + Diphosphate (R00087, EC 3.6.1.9). Catalysed by nucleoside triphosphate diphosphatase: TOL_0930.
  ATP <=> 3',5'-Cyclic AMP. ATP <=> 3',5'-Cyclic AMP + Diphosphate (R00089, EC 4.6.1.1). Catalysed by adenylate cyclase: TOL_1937, TOL_3050, TOL_3070, TOL_3661; adenylate cyclase, class 1: TOL_0263.
  3',5'-Cyclic AMP <=> AMP. 3',5'-Cyclic AMP + H2O <=> AMP (R00191, EC 3.1.4.53). Catalysed by 3',5'-cyclic-AMP phosphodiesterase: TOL_0030.
  dADP <=> dAMP. ATP + dAMP <=> ADP + dADP (R01547, EC 2.7.4.3). Catalysed by adenylate kinase: TOL_0933.
  dAMP <=> Deoxyadenosine. dAMP + H2O <=> Deoxyadenosine + Orthophosphate (R02088, EC 3.1.3.5). Catalysed by 5'/3'-nucleotidase: TOL_3061; 5'-nucleotidase / UDP-sugar diphosphatase: TOL_2248.
  Deoxyadenosine <=> Deoxyinosine. Deoxyadenosine + H2O <=> Deoxyinosine + Ammonia (R02556, EC 3.5.4.4). Catalysed by adenosine deaminase: TOL_3290.
  Cob(I)yrinate a,c diamide <=> Adenosyl cobyrinate a,c diamide. Cob(I)yrinate a,c diamide + ATP <=> Adenosyl cobyrinate a,c diamide + Triphosphate (R05220, EC 2.5.1.17). Catalysed by cob(I)alamin adenosyltransferase: TOL_2832; cob(I)alamin adenosyltransferase: TOL_0705.
  Hypoxanthine <=> Adenine. Adenine + H2O <=> Hypoxanthine + Ammonia (R01244, EC 3.5.4.2). Catalysed by adenine deaminase: TOL_2420.
  IMP <=> Hypoxanthine. IMP + Diphosphate <=> Hypoxanthine + 5-Phospho-alpha-D-ribose 1-diphosphate (R01132, EC 2.4.2.8). Catalysed by hypoxanthine phosphoribosyltransferase: TOL_1349.
  Dimethylallyl diphosphate <=> tRNA containing 6-isopentenyladenosine. Dimethylallyl diphosphate + tRNA adenine <=> Diphosphate + tRNA containing 6-isopentenyladenosine (R01122, EC 2.5.1.75). Catalysed by tRNA dimethylallyltransferase: TOL_3026.
  3-Methyl-2-oxobutanoic acid <=> L-Valine. L-Valine + Pyruvate <=> 3-Methyl-2-oxobutanoic acid + L-Alanine (R01215, EC 2.6.1.66). Catalysed by alanine-synthesizing transaminase: TOL_1951.
  D-Fructose <=> D-Fructose 6-phosphate. ATP + D-Fructose <=> ADP + D-Fructose 6-phosphate (R00760, EC 2.7.1.4). Catalysed by fructokinase: TOL_0697.
  D-Fructose 1-phosphate <=> Glycerone phosphate. D-Fructose 1-phosphate <=> Glycerone phosphate + D-Glyceraldehyde (R02568, EC 4.1.2.13). Catalysed by fructose-bisphosphate aldolase, class II: TOL_3268.
  CTP <=> CMP. CTP + H2O <=> CMP + Diphosphate (R00515, EC 3.6.1.9, 3.6.1.-). Catalysed by nucleoside triphosphate diphosphatase: TOL_0930; nucleoside triphosphate pyrophosphatase: TOL_3110.
  CMP <=> Cytosine. CMP + H2O <=> Cytosine + D-Ribose 5-phosphate (R00510, EC 3.2.2.10). Catalysed by pyrimidine/purine-5'-nucleotide nucleosidase: TOL_0629.
  CMP <=> Cytidine. CMP + H2O <=> Cytidine + Orthophosphate (R00511, EC 3.1.3.5). Catalysed by 5'/3'-nucleotidase: TOL_3061; 5'-nucleotidase / UDP-sugar diphosphatase: TOL_2248.
  Uracil <=> Cytosine. Cytosine + H2O <=> Uracil + Ammonia (R00974, EC 3.5.4.1). Catalysed by cytosine/creatinine deaminase: TOL_1201.
  Cytidine <=> Cytosine. Cytidine + Orthophosphate <=> Cytosine + alpha-D-Ribose 1-phosphate (R02296, EC 2.4.2.2). Catalysed by purine/pyrimidine-nucleoside phosphorylase: TOL_2682.
  CDP <=> CMP. ATP + CMP <=> ADP + CDP (R00512, EC 2.7.4.25). Catalysed by CMP/dCMP kinase: TOL_2285.
  dCTP <=> dUTP. dCTP + H2O <=> dUTP + Ammonia (R02325, EC 3.5.4.13). Catalysed by dCTP deaminase: TOL_2263.
  dUDP <=> dUMP. ATP + dUMP <=> ADP + dUDP (R02098, EC 2.7.4.9). Catalysed by dTMP kinase: TOL_1652.
  Glutaconyl-1-CoA <=> Crotonoyl-CoA. Glutaconyl-1-CoA <=> Crotonoyl-CoA + CO2 (R03028, EC 1.3.8.6, 7.2.4.5). Catalysed by carboxybiotin decarboxylase: TOL_2689.
  L-Serine <=> 5,10-Methylenetetrahydromethanopterin. L-Serine + 5,6,7,8-Tetrahydromethanopterin <=> 5,10-Methylenetetrahydromethanopterin + Glycine + H2O (R09099, EC 2.1.2.1). Catalysed by glycine hydroxymethyltransferase: TOL_3136.
  N-Acetyl-D-glucosamine <=> N-Acetyl-alpha-D-glucosamine 1-phosphate. N-Acetyl-D-glucosamine + ATP <=> N-Acetyl-alpha-D-glucosamine 1-phosphate + ADP (R08968, EC 2.7.1.162, 2.7.1.-). Catalysed by N-acetylmuramate 1-kinase: TOL_0602.
  Chitobiose <=> N-Acetyl-D-glucosamine. Chitobiose + H2O <=> 2 N-Acetyl-D-glucosamine (R00022, EC 3.2.1.52). Catalysed by beta-N-acetylhexosaminidase: TOL_2083.
  Uroporphyrinogen I <=> Coproporphyrinogen I. Uroporphyrinogen I <=> Coproporphyrinogen I + 4 CO2 (R04972, EC 4.1.1.37). Catalysed by uroporphyrinogen decarboxylase: TOL_3231.
  Hydroxyproline <=> L-1-Pyrroline-3-hydroxy-5-carboxylate. Hydroxyproline + NAD+ <=> L-1-Pyrroline-3-hydroxy-5-carboxylate + NADH + H+ (R03291, EC 1.5.1.2). Catalysed by pyrroline-5-carboxylate reductase: TOL_3528.
  Hydroxyproline <=> L-1-Pyrroline-3-hydroxy-5-carboxylate. Hydroxyproline + NADP+ <=> L-1-Pyrroline-3-hydroxy-5-carboxylate + NADPH + H+ (R03293, EC 1.5.1.2). Catalysed by pyrroline-5-carboxylate reductase: TOL_3528.
  alpha-D-Ribose 1-phosphate <=> D-Ribose 5-phosphate (R01057, EC 5.4.2.2). Catalysed by phosphoglucomutase: TOL_1752; phosphomannomutase / phosphoglucomutase: TOL_0208.
  UMP <=> UTP. UTP + H2O <=> UMP + Diphosphate (R00662, EC 3.6.1.9, 3.6.1.-). Catalysed by nucleoside triphosphate diphosphatase: TOL_0930; nucleoside triphosphate pyrophosphatase: TOL_3110; UTP pyrophosphatase: TOL_2375.
  UMP <=> Uridine. UMP + H2O <=> Uridine + Orthophosphate (R00963, EC 3.1.3.5). Catalysed by 5'/3'-nucleotidase: TOL_3061; 5'-nucleotidase / UDP-sugar diphosphatase: TOL_2248.
  UMP <=> Uracil. UMP + Diphosphate <=> Uracil + 5-Phospho-alpha-D-ribose 1-diphosphate (R00966, EC 2.4.2.9). Catalysed by pyrimidine operon attenuation protein / uracil phosphoribosyltransferase: TOL_0266.
  UMP <=> Uracil. UMP + H2O <=> Uracil + D-Ribose 5-phosphate (R12955, EC 3.2.2.10). Catalysed by pyrimidine/purine-5'-nucleotide nucleosidase: TOL_0629.
  Riboflavin <=> FMN. FMN + H2O <=> Riboflavin + Orthophosphate (R00548, EC 3.1.3.102). Catalysed by FMN hydrolase / 5-amino-6-(5-phospho-D-ribitylamino)uracil phosphatase: TOL_0258.
  Thiamin diphosphate <=> Thiamin monophosphate. Thiamin diphosphate + H2O <=> Thiamin monophosphate + Orthophosphate (R00615, EC 3.6.1.-). Catalysed by ribosome biogenesis GTPase / thiamine phosphate phosphatase: TOL_3033.
  Thiamin diphosphate <=> Thiamin triphosphate. Thiamin diphosphate + ADP <=> Thiamin triphosphate + AMP (R11319, EC 2.7.4.3). Catalysed by adenylate kinase: TOL_0933.
  Inositol 1-phosphate <=> myo-Inositol. Inositol 1-phosphate + H2O <=> myo-Inositol + Orthophosphate (R01185, EC 3.1.3.25). Catalysed by myo-inositol-1(or 4)-monophosphatase: TOL_0943, TOL_3353.
  Menaquinone <=> Menaquinol. Menaquinone + H+ + NADH <=> Menaquinol + NAD+ (R02964, EC 1.6.5.2). Catalysed by NAD(P)H dehydrogenase (quinone): TOL_1168, TOL_2327.
  2-Polyprenyl-6-methoxyphenol <=> 2-Polyprenyl-6-methoxy-1,4-benzoquinone. 2-Polyprenyl-6-methoxyphenol + Oxygen <=> 2-Polyprenyl-6-methoxy-1,4-benzoquinone + H2O (R08773, EC 1.14.13.-). Catalysed by 2-octaprenyl-6-methoxyphenol hydroxylase: TOL_3609.
  2-Polyprenyl-6-methoxy-1,4-benzoquinone <=> 2-Polyprenyl-3-methyl-6-methoxy-1,4-benzoquinone. 2-Polyprenyl-6-methoxy-1,4-benzoquinone + S-Adenosyl-L-methionine <=> 2-Polyprenyl-3-methyl-6-methoxy-1,4-benzoquinone + S-Adenosyl-L-homocysteine (R08774). Catalysed by demethylmenaquinone methyltransferase / 2-methoxy-6-polyprenyl-1,4-benzoquinol methylase: TOL_0239.
  2-Polyprenyl-3-methyl-6-methoxy-1,4-benzoquinone <=> 2-Polyprenyl-3-methyl-5-hydroxy-6-methoxy-1,4-benzoquinone. 2-Polyprenyl-3-methyl-6-methoxy-1,4-benzoquinone + Reduced acceptor + Oxygen <=> 2-Polyprenyl-3-methyl-5-hydroxy-6-methoxy-1,4-benzoquinone + Acceptor + H2O (R08775, EC 1.14.13.-). Catalysed by 3-demethoxyubiquinol 3-hydroxylase: TOL_2859.
  Links Ubiquinol and Ubiquinone. 2 Ubiquinol + Oxygen + 4 H+ <=> 2 Ubiquinone + 2 H2O + 4 H+ (R11325, EC 7.1.1.7). Catalysed by cytochrome bd ubiquinol oxidase subunit I: TOL_3414; cytochrome bd ubiquinol oxidase subunit II: TOL_3413.
  meso-2,6-Diaminoheptanedioate <=> UDP-N-acetylmuramoyl-L-alanyl-gamma-D-glutamyl-meso-2,6-diaminopimelate. ATP + UDP-N-acetylmuramoyl-L-alanyl-D-glutamate + meso-2,6-Diaminoheptanedioate <=> ADP + Orthophosphate + UDP-N-acetylmuramoyl-L-alanyl-gamma-D-glutamyl-meso-2,6-diaminopimelate (R02788, EC 6.3.2.13). Catalysed by UDP-N-acetylmuramoyl-L-alanyl-D-glutamate--2,6-diaminopimelate ligase: TOL_0797.
  UDP-N-acetylmuramoyl-L-alanyl-gamma-D-glutamyl-meso-2,6-diaminopimelate <=> UDP-N-acetylmuramoyl-L-alanyl-D-glutamyl-6-carboxy-L-lysyl-D-alanyl-D-alanine. ATP + UDP-N-acetylmuramoyl-L-alanyl-gamma-D-glutamyl-meso-2,6-diaminopimelate + D-Alanyl-D-alanine <=> ADP + Orthophosphate + UDP-N-acetylmuramoyl-L-alanyl-D-glutamyl-6-carboxy-L-lysyl-D-alanyl-D-alanine (R04617, EC 6.3.2.10). Catalysed by UDP-N-acetylmuramoyl-tripeptide--D-alanyl-D-alanine ligase: TOL_0798.
  UDP-N-acetylmuramoyl-L-alanyl-D-glutamyl-6-carboxy-L-lysyl-D-alanyl-D-alanine <=> Undecaprenyl-diphospho-N-acetylmuramoyl-L-alanyl-D-glutamyl-meso-2,6-diaminopimeloyl-D-alanyl-D-alanine. UDP-N-acetylmuramoyl-L-alanyl-D-glutamyl-6-carboxy-L-lysyl-D-alanyl-D-alanine + di-trans,poly-cis-Undecaprenyl phosphate <=> UMP + Undecaprenyl-diphospho-N-acetylmuramoyl-L-alanyl-D-glutamyl-meso-2,6-diaminopimeloyl-D-alanyl-D-alanine (R05630, EC 2.7.8.13). Catalysed by phospho-N-acetylmuramoyl-pentapeptide-transferase: TOL_0799.
  Undecaprenyl-diphospho-N-acetylmuramoyl-L-alanyl-D-glutamyl-meso-2,6-diaminopimeloyl-D-alanyl-D-alanine <=> Undecaprenyl-diphospho-N-acetylmuramoyl-(N-acetylglucosamine)-L-alanyl-D-glutamyl-meso-2,6-diaminopimeloyl-D-alanyl-D-alanine. Undecaprenyl-diphospho-N-acetylmuramoyl-L-alanyl-D-glutamyl-meso-2,6-diaminopimeloyl-D-alanyl-D-alanine + UDP-N-acetyl-alpha-D-glucosamine <=> Undecaprenyl-diphospho-N-acetylmuramoyl-(N-acetylglucosamine)-L-alanyl-D-glutamyl-meso-2,6-diaminopimeloyl-D-alanyl-D-alanine + UDP (R05032, EC 2.4.1.227). Catalysed by UDP-N-acetylglucosamine--N-acetylmuramyl-(pentapeptide) pyrophosphoryl-undecaprenol N-acetylglucosamine transferase: TOL_0802.
  UDP-glucose <=> D-Glucose 1-phosphate. UDP-glucose + H2O <=> UMP + D-Glucose 1-phosphate (R00287, EC 3.6.1.9). Catalysed by nucleoside triphosphate diphosphatase: TOL_0930.
  Sucrose <=> D-Glucose 1-phosphate. Sucrose + Orthophosphate <=> D-Fructose + D-Glucose 1-phosphate (R00803, EC 2.4.1.7). Catalysed by sucrose phosphorylase: TOL_2111.
  D-Glucuronolactone <=> D-Glucarate. D-Glucuronolactone + NAD+ + 2 H2O <=> D-Glucarate + NADH + H+ (R02957, EC 1.2.1.3). Catalysed by aldehyde dehydrogenase (NAD+): TOL_1421.
  O-Succinyl-L-homoserine <=> L-Homocysteine. O-Succinyl-L-homoserine + Hydrogen sulfide <=> L-Homocysteine + Succinate (R01288, EC 2.5.1.-). Catalysed by O-succinylhomoserine sulfhydrylase: TOL_1543.
  Indole-3-acetaldehyde <=> Indole-3-acetate. Indole-3-acetaldehyde + NAD+ + H2O <=> Indole-3-acetate + NADH + H+ (R02678, EC 1.2.1.3). Catalysed by aldehyde dehydrogenase (NAD+): TOL_1421.
  (Indol-3-yl)acetamide <=> Indole-3-acetate. (Indol-3-yl)acetamide + H2O <=> Indole-3-acetate + Ammonia (R03096, EC 3.5.1.4). Catalysed by amidase: TOL_1384, TOL_2677.
  3-Hydroxyanthranilate <=> Cinnavalininate. 2 3-Hydroxyanthranilate + 4 Oxygen <=> Cinnavalininate + 2 Superoxide + 2 Hydrogen peroxide + 2 H+ (R02670, EC 1.11.1.21). Catalysed by catalase-peroxidase: TOL_3507.
  Nicotinate D-ribonucleotide <=> Deamino-NAD+. Deamino-NAD+ + H2O <=> AMP + Nicotinate D-ribonucleotide (R03004, EC 3.6.1.9). Catalysed by nucleoside triphosphate diphosphatase: TOL_0930.
  Nicotinate D-ribonucleotide <=> Nicotinate D-ribonucleoside. Nicotinate D-ribonucleotide + H2O <=> Nicotinate D-ribonucleoside + Orthophosphate (R03346, EC 3.1.3.5). Catalysed by 5'/3'-nucleotidase: TOL_3061; 5'-nucleotidase / UDP-sugar diphosphatase: TOL_2248.
  NAD+ <=> NADP+. ATP + NAD+ <=> ADP + NADP+ (R00104, EC 2.7.1.23). Catalysed by NAD+ kinase: TOL_1135.
  NAD+ <=> NADP+. NADPH + NAD+ <=> NADP+ + NADH (R00112, EC 1.6.1.1). Catalysed by NAD(P) transhydrogenase: TOL_1808.
  NAD+ <=> Nicotinamide. NAD+ + Histone N6-acetyl-L-lysine + H2O <=> Nicotinamide + Histone-L-lysine + O-Acetyl-ADP-ribose + H+ (R10633, EC 2.3.1.286). Catalysed by NAD-dependent protein deacetylase/lipoamidase: TOL_1209.
  NAD+ <=> Nicotinamide. NAD+ + Protein N6-acetyl-L-lysine + H2O <=> Nicotinamide + Protein lysine + O-Acetyl-ADP-ribose + H+ (R10634, EC 2.3.1.286). Catalysed by NAD-dependent protein deacetylase/lipoamidase: TOL_1209.
  NAD+ <=> NADP+. NADPH + NAD+ + H+ <=> NADP+ + NADH + H+ (R13176, EC 7.1.1.1). Catalysed by proton-translocating NAD(P)+ transhydrogenase subunit alpha: TOL_1427, TOL_1428; proton-translocating NAD(P)+ transhydrogenase subunit beta: TOL_1429.
  dGDP <=> dGMP. ATP + dGMP <=> ADP + dGDP (R02090, EC 2.7.4.8). Catalysed by guanylate kinase: TOL_0177.
  dCDP <=> dCMP. ATP + dCMP <=> ADP + dCDP (R01665, EC 2.7.4.25). Catalysed by CMP/dCMP kinase: TOL_2285.
  2-(alpha-D-Mannosyl)-3-phosphoglycerate <=> 2-O-(alpha-D-Mannosyl)-D-glycerate. 2-(alpha-D-Mannosyl)-3-phosphoglycerate + H2O <=> 2-O-(alpha-D-Mannosyl)-D-glycerate + Orthophosphate (R05790, EC 3.1.3.70). Catalysed by mannosyl-3-phosphoglycerate phosphatase: TOL_2107.
  L-Alanine <=> Pyruvate. L-Alanine + NAD+ + H2O <=> Pyruvate + Ammonia + NADH + H+ (R00396, EC 1.4.1.1). Catalysed by alanine dehydrogenase: TOL_1466.
  L-Alanine <=> D-Alanine (R00401, EC 5.1.1.1). Catalysed by alanine racemase: TOL_3309.
  4-Guanidinobutanamide <=> 4-Guanidinobutanoate. 4-Guanidinobutanamide + H2O <=> 4-Guanidinobutanoate + Ammonia (R03180, EC 3.5.1.4). Catalysed by amidase: TOL_1384, TOL_2677.
  Indole <=> L-Tryptophan. L-Serine + Indole <=> L-Tryptophan + H2O (R00674, EC 4.2.1.20). Catalysed by tryptophan synthase alpha chain: TOL_1538; tryptophan synthase beta chain: TOL_1537.
  Pyridoxal phosphate <=> Pyridoxamine phosphate. Pyridoxamine phosphate + H2O + Oxygen <=> Pyridoxal phosphate + Ammonia + Hydrogen peroxide (R00277, EC 1.4.3.5). Catalysed by pyridoxamine 5'-phosphate oxidase: TOL_1275.
  O-Phospho-L-serine <=> L-Cysteine. O-Phospho-L-serine + Hydrogen sulfide <=> L-Cysteine + Orthophosphate (R07274, EC 2.5.1.47). Catalysed by cysteine synthase: TOL_1051.
  Thiamine <=> Thiamin monophosphate. ATP + Thiamine <=> ADP + Thiamin monophosphate (R02134, EC 2.7.1.89). Catalysed by thiamine kinase: TOL_0089.
  Thymine <=> Thymidine. Thymidine + Orthophosphate <=> Thymine + 2-Deoxy-D-ribose 1-phosphate (R01570, EC 2.4.2.2, 2.4.2.4). Catalysed by thymidine phosphorylase: TOL_2704; purine/pyrimidine-nucleoside phosphorylase: TOL_2682.
  dTTP <=> dTMP. dTTP + H2O <=> dTMP + Diphosphate (R11323, EC 3.6.1.9, 3.6.1.-). Catalysed by nucleoside triphosphate diphosphatase: TOL_0930; nucleoside triphosphate pyrophosphatase: TOL_3110.
  dTMP <=> Thymine. dTMP + H2O <=> Thymine + 2-Deoxy-D-ribose 1-phosphate (R12956, EC 3.2.2.10). Catalysed by pyrimidine/purine-5'-nucleotide nucleosidase: TOL_0629.
  Thymidine <=> dTMP. dTMP + H2O <=> Thymidine + Orthophosphate (R01569, EC 3.1.3.5). Catalysed by 5'/3'-nucleotidase: TOL_3061; 5'-nucleotidase / UDP-sugar diphosphatase: TOL_2248.
  7,8-Diaminononanoate <=> 8-Amino-7-(carboxyamino)nonanoate. 7,8-Diaminononanoate + CO2 <=> 8-Amino-7-(carboxyamino)nonanoate (R12933, EC 6.3.3.3). Catalysed by dethiobiotin synthetase: TOL_0778.
  3-Hydroxypimeloyl-CoA <=> 3-Oxopimeloyl-CoA. 3-Hydroxypimeloyl-CoA + NAD+ <=> 3-Oxopimeloyl-CoA + NADH + H+ (R05305, EC 1.1.1.35). Catalysed by 3-hydroxyacyl-CoA dehydrogenase / enoyl-CoA hydratase / 3-hydroxybutyryl-CoA epimerase: TOL_0717; 3-hydroxyacyl-CoA dehydrogenase / enoyl-CoA hydratase / 3-hydroxybutyryl-CoA epimerase / enoyl-CoA isomerase: TOL_1157; 3-hydroxyacyl-CoA dehydrogenase: TOL_2774.
  3-Oxopimeloyl-CoA <=> Glutaryl-CoA. 3-Oxopimeloyl-CoA + CoA <=> Glutaryl-CoA + Acetyl-CoA (R05586, EC 2.3.1.16). Catalysed by acetyl-CoA acyltransferase: TOL_1158.
  Biotin <=> Biotinyl-5'-AMP. ATP + Biotin <=> Diphosphate + Biotinyl-5'-AMP (R01074, EC 6.3.4.15). Catalysed by BirA family transcriptional regulator, biotin operon repressor / biotin---[acetyl-CoA-carboxylase] ligase: TOL_3473.
  Biotinyl-5'-AMP <=> Holo-[carboxylase]. Biotinyl-5'-AMP + Apo-[carboxylase] <=> AMP + Holo-[carboxylase] (R05145, EC 6.3.4.15). Catalysed by BirA family transcriptional regulator, biotin operon repressor / biotin---[acetyl-CoA-carboxylase] ligase: TOL_3473.
  (S)-Ureidoglycolate <=> Urea. (S)-Ureidoglycolate <=> Glyoxylate + Urea (R00776, EC 4.3.2.3). Catalysed by ureidoglycolate lyase: TOL_3279.
  Urea <=> Urea-1-carboxylate. ATP + Urea + HCO3- <=> ADP + Orthophosphate + Urea-1-carboxylate (R00774, EC 6.3.4.6). Catalysed by urea/guanidine carboxylase: TOL_2418.
  Urea-1-carboxylate <=> CO2. Urea-1-carboxylate + H2O <=> 2 CO2 + 2 Ammonia (R00005, EC 3.5.1.54). Catalysed by allophanate hydrolase: TOL_3578.
  Urea <=> HCO3-. Urea + 2 H2O <=> HCO3- + 2 Ammonia (R13420, EC 3.5.1.5). Catalysed by urease subunit alpha: TOL_0967; urease subunit beta: TOL_0968; urease subunit gamma: TOL_0969.
  HCO3- <=> CO2. HCO3- + H+ <=> CO2 + H2O (R10092, EC 4.2.1.1). Catalysed by carbonic anhydrase: TOL_3174.
  S-Adenosyl-L-homocysteine <=> S-Inosyl-L-homocysteine. S-Adenosyl-L-homocysteine + H2O <=> S-Inosyl-L-homocysteine + Ammonia (R00193, EC 3.5.4.28). Catalysed by 5-methylthioadenosine/S-adenosylhomocysteine deaminase: TOL_2292.
  4a-Hydroxytetrahydrobiopterin <=> Dihydrobiopterin. 4a-Hydroxytetrahydrobiopterin <=> Dihydrobiopterin + H2O (R04734, EC 4.2.1.96). Catalysed by 4a-hydroxytetrahydrobiopterin dehydratase: TOL_0620.
  Tetrahydrobiopterin <=> 7,8-Dihydrobiopterin. Tetrahydrobiopterin + NADP+ <=> 7,8-Dihydrobiopterin + NADPH + H+ (R11765, EC 1.5.1.3). Catalysed by dihydrofolate reductase: TOL_3595.
  O-Acetyl-L-serine <=> S-Sulfo-L-cysteine. O-Acetyl-L-serine + Thiosulfate <=> S-Sulfo-L-cysteine + Acetate (R03132, EC 2.5.1.144). Catalysed by S-sulfo-L-cysteine synthase (O-acetyl-L-serine-dependent): TOL_0927.
  Reduced FMN <=> Prenylated FMNH2. Dimethylallyl phosphate + Reduced FMN <=> Prenylated FMNH2 + Orthophosphate (R11225, EC 2.5.1.129). Catalysed by flavin prenyltransferase: TOL_0669.
  S-(Hydroxymethyl)glutathione <=> S-Formylglutathione. S-(Hydroxymethyl)glutathione + NAD+ <=> S-Formylglutathione + NADH + H+ (R06983, EC 1.1.1.284). Catalysed by S-(hydroxymethyl)glutathione dehydrogenase / alcohol dehydrogenase: TOL_3015.
  S-Formylglutathione <=> Formate. S-Formylglutathione + H2O <=> Formate + Glutathione (R00527, EC 3.1.2.12). Catalysed by S-formylglutathione hydrolase: TOL_3014.
  Molybdoenzyme molybdenum cofactor <=> Guanylyl molybdenum cofactor. Molybdoenzyme molybdenum cofactor + GTP <=> Guanylyl molybdenum cofactor + Diphosphate (R11581, EC 2.7.7.77). Catalysed by molybdenum cofactor guanylyltransferase: TOL_3520.
  Molybdoenzyme molybdenum cofactor <=> Cytidylyl molybdenum cofactor. Molybdoenzyme molybdenum cofactor + CTP <=> Cytidylyl molybdenum cofactor + Diphosphate (R11582, EC 2.7.7.76). Catalysed by molybdenum cofactor cytidylyltransferase: TOL_0525.
